A KEGG organism pathway
Organism: Lactobacillus crispatus (Prokaryotes > Bacteria > Bacilli > Lactobacillus)
Genes are placed on KEGG's reference pathway by orthology. The organism may not use every step.

[Reactions]
* 2-Hydroxymuconate <=> gamma-Oxalocrotonate (R03966, EC 5.3.2.6). Catalysed by 4-oxalocrotonate tautomerase: LCRIS_01351.
* Acetaldehyde => Acetyl-CoA. Acetaldehyde + CoA + NAD+ <=> Acetyl-CoA + NADH + H+ (R00228, EC 1.2.1.10). Catalysed by acetaldehyde dehydrogenase / alcohol dehydrogenase: adhE (LCRIS_00464).
* 2-Hydroxy-5-methyl-cis,cis-muconate <=> 2-Oxo-5-methyl-cis-muconate (R05389, EC 5.3.2.6). Catalysed by 4-oxalocrotonate tautomerase: LCRIS_01351.
* 2-Oxo-2,3-dihydrofuran-5-acetate => 3-Oxoadipate. 2-Oxo-2,3-dihydrofuran-5-acetate + H2O <=> 3-Oxoadipate (R02991, EC 3.1.1.24). Catalysed by 3-oxoadipate enol-lactonase: LCRIS_00967.
* 2-Carboxy-2,5-dihydro-5-oxofuran-2-acetate => 2-Oxo-2,3-dihydrofuran-5-acetate. 2-Carboxy-2,5-dihydro-5-oxofuran-2-acetate <=> 2-Oxo-2,3-dihydrofuran-5-acetate + CO2 (R03470, EC 4.1.1.44). Catalysed by 4-carboxymuconolactone decarboxylase: LCRIS_00470.
* 1-Hydroxymethylnaphthalene => 1-Naphthaldehyde. 1-Hydroxymethylnaphthalene + NAD+ <=> 1-Naphthaldehyde + NADH + H+ (R06917, EC 1.1.1.1). Catalysed by acetaldehyde dehydrogenase / alcohol dehydrogenase: adhE.
* (2-Naphthyl)methanol => 2-Naphthaldehyde. (2-Naphthyl)methanol + NAD+ <=> 2-Naphthaldehyde + NADH + H+ (R06927, EC 1.1.1.1). Catalysed by acetaldehyde dehydrogenase / alcohol dehydrogenase: adhE.

Name of this pathway: Degradation of aromatic compounds - Lactobacillus crispatus
KEGG pathway lcr01220
Class: Pathway map
